One subsystem of Gut microbiome atlas model msp_0243, a genome-scale metabolic model of [Clostridium] sp. CAG:253 (metagenomic species pangenome msp_0243): 12 reactions.
The model file names no subsystems; reactions are grouped by the subsystem or pathway that their identifiers have in BiGG, VMH, KEGG or MetaCyc, so a group may be only a fragment of its pathway.

- NADH + H+ + Androstenedione => NAD + Testosterone in the cytosol. Testosterone:NAD+ oxidoreductase (EC 1.1.1.51, 1.1.1.63, 1.1.1.239), no gene assigned.
- H2O + Estrone 3-sulfate => Sulfate + H+ + Estrone in the cytosol. Estrone 3-sulfate sulfohydrolase (EC 3.1.6.1), no gene assigned.
- NADH + H+ + Estrone => NAD + Estradiol in the cytosol. Estradiol-17beta:NAD+ 17-oxidoreductase (EC 1.1.1.51, 1.1.1.62), no gene assigned.
- NADPH + H+ + Estrone => NADP + Estradiol in the cytosol. Estradiol-17beta:NADP+ 17-oxidoreductase (EC 1.1.1.51, 1.1.1.62), no gene assigned.
- NADH + H+ + Urocortisone => NAD + Cortolone in the cytosol. Cortolone:NAD+ oxidoreductase (EC 1.1.1.53), no gene assigned.
- NADH + H+ + Urocortisol => NAD + Cortol in the cytosol. Cortol:NAD+ oxidoreductase (EC 1.1.1.53), no gene assigned.
- NADH + H+ + 5beta-Pregnane-3alpha,21-diol-11,20-dione => NAD + 3alpha,20alpha,21-Trihydroxy-5beta-pregnane-11-one in the cytosol. 3alpha,20alpha,21-Trihydroxy-5beta-pregnane-11-one:NAD+ (EC 1.1.1.53), no gene assigned.
- NADH + H+ + 3alpha-Hydroxy-5beta-pregnane-20-one => NAD + Diol in the cytosol. Pregnanediol:NAD+ oxidoreductase (EC 1.1.1.53), no gene assigned.
- NADH + H+ + 16alpha-Hydroxyestrone => NAD + Estriol in the cytosol. Estriol:NAD+ 17-oxidoreductase (EC 1.1.1.62), no gene assigned.
- NADP + Estriol <=> NADPH + H+ + 16alpha-Hydroxyestrone in the cytosol. Estriol:NADP+ 17-oxidoreductase (EC 1.1.1.62), no gene assigned.
- NADH + H+ + 4-Androsten-11beta-ol-3,17-dione => NAD + 11beta-Hydroxytestosterone in the cytosol. 11beta,17beta-dihydroxy-4-androsten-3-one:NAD+ 17-oxidoreductase (EC 1.1.1.62), no gene assigned.
- NADP + 11beta-Hydroxytestosterone <=> NADPH + H+ + 4-Androsten-11beta-ol-3,17-dione in the cytosol. 11beta,17beta-dihydroxy-4-androsten-3-one:NADP+ 17-oxidoreductase (EC 1.1.1.62), no gene assigned.

Subsystem: Steroid hormone biosynthesis